One subsystem of Bacillus subtilis 46.1-3 (Dengtongchu/Genome-metabolic-model), a genome-scale metabolic model of Bacillus subtilis: 61 reactions and 2 genes.
The model file names no subsystems; reactions are grouped by the subsystem or pathway that their identifiers have in BiGG, VMH, KEGG or MetaCyc, so a group may be only a fragment of its pathway.

- 2-Oxobutanoate [extracellular space] ⇌ 2-Oxobutanoate [periplasm]. 2-oxobutanoate transport via diffusion (extracellular to periplasm), encoded by NODE_10_length_104153_cov_97_679032_3. MetaNetX MNXR94814.
- 3-Methylbutanoic acid [extracellular space] ⇌ 3-Methylbutanoic acid [periplasm]. 3-methylbutanoic acid transport via diffusion (extracellular to periplasm), encoded by NODE_10_length_104153_cov_97_679032_3. MetaNetX MNXR94918.
- 4-Hydroxybenzaldehyde [extracellular space] ⇌ 4-Hydroxybenzaldehyde [periplasm]. 4-hydroxybenzaldehyde transport via diffusion (extracellular to periplasm), encoded by NODE_10_length_104153_cov_97_679032_3. MetaNetX MNXR95006.
- 4-Hydroxybenzoate [extracellular space] ⇌ 4-Hydroxybenzoate [periplasm]. 4-Hydroxybenzoate transport (extracellular), encoded by NODE_10_length_104153_cov_97_679032_3. MetaNetX MNXR95013.
- Arsenate [extracellular space] ⇌ Arsenate [periplasm]. Arsenate transporter (extracellular to periplasm), encoded by NODE_10_length_104153_cov_97_679032_3. MetaNetX MNXR96076.
- Butanol [extracellular space] ⇌ Butanol [periplasm]. Butanol transport via diffusion (extracellular to periplasm), encoded by NODE_10_length_104153_cov_97_679032_3. MetaNetX MNXR96338.
- Benzyl alcohol [periplasm] ⇌ Benzyl alcohol [extracellular space]. Benzyl alcohol transport via diffusion (extraorganism to periplasm), encoded by NODE_10_length_104153_cov_97_679032_3. MetaNetX MNXR96361.
- Benzaldehyde [periplasm] ⇌ Benzaldehyde [extracellular space]. Benzaldehyde transport via diffusion (Extra-organism to periplasm), encoded by NODE_10_length_104153_cov_97_679032_3. MetaNetX MNXR96364.
- Benzoate [extracellular space] ⇌ Benzoate [periplasm]. Benzoate transport via diffusion (extracellular to periplasm), encoded by NODE_10_length_104153_cov_97_679032_3. Rhea 32811, 32812; MetaNetX MNXR96370.
- Chloramphenicol [periplasm] + H+ [periplasm] → Chloramphenicol [extracellular space] + H+ [cytosol]. Chloramphenicol transport via TolC system, encoded by NODE_6_length_140871_cov_106_585337_100. MetaNetX MNXR96809.
- Carbon monoxide [extracellular space] ⇌ Carbon monoxide [periplasm]. Co transport via diffusion (extracellular to periplasm), spontaneous (no gene). MetaNetX MNXR96863.
- Chromate [extracellular space] ⇌ Chromate [periplasm]. Cromate transport via diffusion (extracellular to periplasm), encoded by NODE_10_length_104153_cov_97_679032_3. Rhea 32819, 32820; MetaNetX MNXR96914.
- Guanine [extracellular space] ⇌ Guanine [periplasm]. Guanine transport via diffusion (extracellular to periplasm), encoded by NODE_10_length_104153_cov_97_679032_3. MetaNetX MNXR100465.
- Isobutyrate [extracellular space] ⇌ Isobutyrate [periplasm]. Isobutyrate transport via diffusion (extracellular to periplasm), encoded by NODE_10_length_104153_cov_97_679032_3. MetaNetX MNXR100778.
- L-Cysteate [extracellular space] ⇌ L-Cysteate [periplasm]. L-cysteate transport via ABC system  (extracellular to periplasm), encoded by NODE_10_length_104153_cov_97_679032_3. MetaNetX MNXR101035.
- Oxalate [extracellular space] ⇌ Oxalate [periplasm]. Oxalate:Formate antiporter (extracellular to periplasm), encoded by NODE_10_length_104153_cov_97_679032_3. MetaNetX MNXR102238.
- Pentanoate [extracellular space] ⇌ Pentanoate [periplasm]. Pentanoate transport via diffusion (extracellular to periplasm), encoded by NODE_10_length_104153_cov_97_679032_3. MetaNetX MNXR103320.
- H+ [periplasm] + Salmochelin-S4-Fe-III [extracellular space] → H+ [cytosol] + Salmochelin-S4-Fe-III [periplasm]. Salmochelin S4 Fe III transport via ton system extracellular, no gene assigned. MetaNetX MNXR104258.
- H+ [periplasm] + Tetracycline [periplasm] → H+ [cytosol] + Tetracycline [extracellular space]. Tetracycline transport via TolC system, encoded by NODE_6_length_140871_cov_106_585337_100. MetaNetX MNXR104977.
Boundary reactions, extracellular space, both ways: 1,3-Propanediol; 2,5-diketo-D-gluconate; Cis 4 Hydroxy D proline; Trans 4 Hydroxy L proline; 5-Aminopentanoate; Adenosine; (2R,4S)-2-methyl-2,3,3,4-tetrahydroxytetrahydrofuran; L alaninylhistidine; L alaninylleucine; L alaninylthreonine; L alaninyltryptophan; Ampicillin; L-Carnosine; Choline sulfate; Deoxyadenosine; Deoxycytidine; D-Lysine; Deoxyuridine; L glycinylglutamine; L glycinylglutamate; Glycylglycine; L Glycinylmethionine; Glycylphenylalanine; L glycinylserine; Bicarbonate; L histidinylglycine; L histidinylhistidine; Leucylleucine; M-Xylene; Pentanesulfonate; Diphosphate; P-methyltoluene; Vanillin; Vanillate.
Boundary reactions, extracellular space, leaves the system: Dodecanoate (n-C12:0); Maltose; 2 4 6 Trinitrotoluene.
Boundary reactions, periplasm, both ways: Flavin adenine dinucleotide oxidized; FMN C17H19N4O9P; 3 hydroxy cis myristol 7 en; (R)-3-Hydroxybutanoate; 3 Hydroxypentanoic acid.

Subsystem: Transport, Outer Membrane